Alginate biosynthesis in an organism or community that the file does not name
Subsystem of SRR9205756.asm1 (Gibbons-Lab/2021_microbiome_course_data), a genome-scale metabolic model of an organism or community that the file does not name. It holds 4 reactions and 2 genes.
The model file names no subsystems; reactions are grouped by the subsystem or pathway that their identifiers have in BiGG, VMH, KEGG or MetaCyc, so a group may be only a fragment of its pathway.

reaction | equation | compartment | EC | gene rule | PMID
GDPMANNDH: GDP mannose 6 dehydrogenase | GDP-D-mannose + H2O + 2 NAD+ => GDP D mannuronate + 3 H+ + 2 NADH | cytosol | - | k141_91_119 | -
PALGSKT: Prealginate biosynthesis from KT2440 | 5 GDP D mannuronate [cytosol] + H2O [cytosol] => 5 GDP [cytosol] + 5 H+ [periplasm] + Prealginate KT2440 beta 1 4 linked copolymers of beta D mannuronic acid 5 units [periplasm] | several | - | - | -
ALGAC5: O Acetylation of Alginate  5 units   acetyl coa dependent | 5 Acetyl-CoA [cytosol] + Prealginate KT2440 beta 1 4 linked copolymers of beta D mannuronic acid 5 units [periplasm] => Alginate 5 units of D mannuronate completelly acetylated [periplasm] + 5 CoA [cytosol] | several | - | k141_15_77 | -
ALGSex6: Alginate secretion  AlgE dependent | Alginate 5 units of D mannuronate completelly acetylated [periplasm] => Alginate 5 units of D mannuronate completelly acetylated [extracellular space] | several | - | - | -